Pathway: Lipoic acid metabolism - Corynebacterium diphtheriae 31A
KEGG pathway cdz00785
Organism: Corynebacterium diphtheriae 31A (Prokaryotes > Bacteria > Actinomycetota > Corynebacterium)
Genes are placed on KEGG's reference pathway by orthology. The organism may not use every step.
Class: Metabolism > Metabolism of cofactors and vitamins

Pyruvate oxidation, pyruvate => acetyl-CoA (module M00307, complete in this genome):
Step 1: Pyruvate + Thiamin diphosphate => 2-(alpha-Hydroxyethyl)thiamine diphosphate. Pyruvate + Thiamin diphosphate <=> 2-(alpha-Hydroxyethyl)thiamine diphosphate + CO2 (R00014, EC 1.2.4.1). Catalysed by pyruvate dehydrogenase E1 component: aceE (CD31A_1694).
Step 2: 2-(alpha-Hydroxyethyl)thiamine diphosphate + Enzyme N6-(lipoyl)lysine <=> [Dihydrolipoyllysine-residue acetyltransferase] S-acetyldihydrolipoyllysine + Thiamin diphosphate (R03270, EC 1.2.4.1). Catalysed by pyruvate dehydrogenase E1 component: aceE.
Step 3: [Dihydrolipoyllysine-residue acetyltransferase] S-acetyldihydrolipoyllysine => Acetyl-CoA + Enzyme N6-(dihydrolipoyl)lysine. Acetyl-CoA + Enzyme N6-(dihydrolipoyl)lysine <=> CoA + [Dihydrolipoyllysine-residue acetyltransferase] S-acetyldihydrolipoyllysine (R02569, EC 2.3.1.12). Catalysed by pyruvate dehydrogenase E2 component (dihydrolipoyllysine-residue acetyltransferase): sucB (CD31A_1653).
Alternative to steps 1-3: Pyruvate => Acetyl-CoA. Pyruvate + CoA + NAD+ <=> Acetyl-CoA + CO2 + NADH + H+ (R00209, EC 1.2.1.104). Catalysed by pyruvate dehydrogenase E1 component: aceE; dihydrolipoyl dehydrogenase: lpd (CD31A_0370); pyruvate dehydrogenase E2 component (dihydrolipoyllysine-residue acetyltransferase): sucB.
Step 4: Enzyme N6-(dihydrolipoyl)lysine <=> Enzyme N6-(lipoyl)lysine. Enzyme N6-(dihydrolipoyl)lysine + NAD+ <=> Enzyme N6-(lipoyl)lysine + NADH + H+ (R07618, EC 1.8.1.4). Catalysed by dihydrolipoyl dehydrogenase: lpd.

Lipoic acid biosynthesis, plants and bacteria, octanoyl-ACP => dihydrolipoyl-E2/H (module M00881, complete in this genome):
Step 1: Octanoyl-[acp] => [Lipoyl-carrier protein E2]-N6-octanoyl-L-lysine. Octanoyl-[acp] + Lipoyl-carrier protein E2 <=> [Lipoyl-carrier protein E2]-N6-octanoyl-L-lysine + Acyl-carrier protein (R12427, EC 2.3.1.181). Catalysed by lipoyl(octanoyl) transferase: lipB (CD31A_1654).
Step 2: [Lipoyl-carrier protein E2]-N6-octanoyl-L-lysine => Enzyme N6-(dihydrolipoyl)lysine. [Lipoyl-carrier protein E2]-N6-octanoyl-L-lysine + [Fe-S] cluster scaffold protein carrying a [4Fe-4S]2+ cluster + 2 S-Adenosyl-L-methionine + 2 Reduced [2Fe-2S] ferredoxin + 8 H+ <=> Enzyme N6-(dihydrolipoyl)lysine + [Fe-S] cluster scaffold protein + 2 Hydrogen sulfide + 4 Fe2+ + 2 L-Methionine + 2 5'-Deoxyadenosine + 2 Oxidized [2Fe-2S] ferredoxin (R12423, EC 2.8.1.8). Catalysed by lipoyl synthase: lipA (CD31A_1655).
Step 3: From the substrate of step 1: Octanoyl-[acp] => [Glycine cleavage system H]-N6-octanoyl-L-lysine. Octanoyl-[acp] + Glycine cleavage system H <=> [Glycine cleavage system H]-N6-octanoyl-L-lysine + Acyl-carrier protein (R12428, EC 2.3.1.181). Catalysed by lipoyl(octanoyl) transferase: lipB.
Step 4: [Glycine cleavage system H]-N6-octanoyl-L-lysine => Dihydrolipoylprotein. [Glycine cleavage system H]-N6-octanoyl-L-lysine + [Fe-S] cluster scaffold protein carrying a [4Fe-4S]2+ cluster + 2 S-Adenosyl-L-methionine + 2 Reduced [2Fe-2S] ferredoxin + 8 H+ <=> Dihydrolipoylprotein + [Fe-S] cluster scaffold protein + 2 Hydrogen sulfide + 4 Fe2+ + 2 L-Methionine + 2 5'-Deoxyadenosine + 2 Oxidized [2Fe-2S] ferredoxin (R12424, EC 2.8.1.8). Catalysed by lipoyl synthase: lipA.

Further reactions:
Dihydrolipoylprotein <=> Lipoylprotein. Dihydrolipoylprotein + NAD+ <=> Lipoylprotein + NADH + H+ (R03815, EC 1.8.1.4). Catalysed by dihydrolipoyl dehydrogenase: lpd.
2-Oxoglutarate + Thiamin diphosphate => 3-Carboxy-1-hydroxypropyl-ThPP. 2-Oxoglutarate + Thiamin diphosphate <=> 3-Carboxy-1-hydroxypropyl-ThPP + CO2 (R00621, EC 1.2.4.2). Catalysed by multifunctional 2-oxoglutarate metabolism enzyme: sucA (CD31A_1009).
3-Carboxy-1-hydroxypropyl-ThPP + Enzyme N6-(lipoyl)lysine <=> [Dihydrolipoyllysine-residue succinyltransferase] S-succinyldihydrolipoyllysine + Thiamin diphosphate (R03316, EC 1.2.4.2). Catalysed by multifunctional 2-oxoglutarate metabolism enzyme: sucA.
[Dihydrolipoyllysine-residue succinyltransferase] S-succinyldihydrolipoyllysine => Succinyl-CoA + Enzyme N6-(dihydrolipoyl)lysine. Succinyl-CoA + Enzyme N6-(dihydrolipoyl)lysine <=> CoA + [Dihydrolipoyllysine-residue succinyltransferase] S-succinyldihydrolipoyllysine (R02570, EC 2.3.1.61). Catalysed by multifunctional 2-oxoglutarate metabolism enzyme: sucA.

Modules complete in this genome:
Pyruvate oxidation, pyruvate => acetyl-CoA (M00307)
Lipoic acid biosynthesis, plants and bacteria, octanoyl-ACP => dihydrolipoyl-E2/H (M00881)
